# Valine, leucine and isoleucine biosynthesis - Flavobacterium psychrophilum V3-5
KEGG pathway fpv00290
Organism: Flavobacterium psychrophilum V3-5 (Prokaryotes > Bacteria > Bacteroidota > Flavobacterium)
Derived from the reference map by orthology, which does not show that the pathway is active here.
Class: Metabolism > Amino acid metabolism

## Valine/isoleucine biosynthesis, pyruvate => valine / 2-oxobutanoate => isoleucine (module M00019, complete in this genome)
1. Pyruvate => (S)-2-Acetolactate. (S)-2-Acetolactate + CO2 <=> 2 Pyruvate (R00226, EC 2.2.1.6). Catalysed by acetolactate synthase I/II/III large subunit: IA03_02210; acetolactate synthase I/III small subunit: IA03_02205.
2. (S)-2-Acetolactate <=> 3-Hydroxy-3-methyl-2-oxobutanoic acid (R05071, EC 1.1.1.86). Catalysed by ketol-acid reductoisomerase: IA03_02200.
3. 3-Hydroxy-3-methyl-2-oxobutanoic acid <=> (R)-2,3-Dihydroxy-3-methylbutanoate. (R)-2,3-Dihydroxy-3-methylbutanoate + NADP+ <=> 3-Hydroxy-3-methyl-2-oxobutanoic acid + NADPH + H+ (R04440, EC 1.1.1.86). Catalysed by ketol-acid reductoisomerase: IA03_02200.
* Alternative to steps 2-3: (S)-2-Acetolactate => (R)-2,3-Dihydroxy-3-methylbutanoate. (R)-2,3-Dihydroxy-3-methylbutanoate + NADP+ <=> (S)-2-Acetolactate + NADPH + H+ (R04439, EC 1.1.1.86). Catalysed by ketol-acid reductoisomerase: IA03_02200.
4. (R)-2,3-Dihydroxy-3-methylbutanoate => 3-Methyl-2-oxobutanoic acid. (R)-2,3-Dihydroxy-3-methylbutanoate <=> 3-Methyl-2-oxobutanoic acid + H2O (R04441, EC 4.2.1.9). Catalysed by dihydroxy-acid dehydratase: IA03_02215.
5. 3-Methyl-2-oxobutanoic acid => L-Valine. L-Valine + 2-Oxoglutarate <=> 3-Methyl-2-oxobutanoic acid + L-Glutamate (R01214, EC 2.6.1.42). Catalysed by branched-chain amino acid aminotransferase: IA03_02220, IA03_08445, IA03_09855.
6. New starting compound: 2-Oxobutanoate => (S)-2-Aceto-2-hydroxybutanoate. Pyruvate + 2-Oxobutanoate <=> (S)-2-Aceto-2-hydroxybutanoate + CO2 (R08648, EC 2.2.1.6). Catalysed by acetolactate synthase I/II/III large subunit: IA03_02210; acetolactate synthase I/III small subunit: IA03_02205.
7. (S)-2-Aceto-2-hydroxybutanoate <=> (R)-3-Hydroxy-3-methyl-2-oxopentanoate (R05069, EC 1.1.1.86). Catalysed by ketol-acid reductoisomerase: IA03_02200.
8. (R)-3-Hydroxy-3-methyl-2-oxopentanoate <=> (R)-2,3-Dihydroxy-3-methylpentanoate. (R)-2,3-Dihydroxy-3-methylpentanoate + NADP+ <=> (R)-3-Hydroxy-3-methyl-2-oxopentanoate + NADPH + H+ (R05068, EC 1.1.1.86). Catalysed by ketol-acid reductoisomerase: IA03_02200.
9. (R)-2,3-Dihydroxy-3-methylpentanoate => (S)-3-Methyl-2-oxopentanoic acid. (R)-2,3-Dihydroxy-3-methylpentanoate <=> (S)-3-Methyl-2-oxopentanoic acid + H2O (R05070, EC 4.2.1.9). Catalysed by dihydroxy-acid dehydratase: IA03_02215.
10. (S)-3-Methyl-2-oxopentanoic acid => L-Isoleucine. L-Isoleucine + 2-Oxoglutarate <=> (S)-3-Methyl-2-oxopentanoic acid + L-Glutamate (R02199, EC 2.6.1.42). Catalysed by branched-chain amino acid aminotransferase: IA03_02220, IA03_08445, IA03_09855.

## Further reactions
* L-Threonine => 2-Oxobutanoate. L-Threonine <=> 2-Oxobutanoate + Ammonia (R00996, EC 4.3.1.19). Catalysed by threonine dehydratase: IA03_02195.
* 3-Methyl-2-oxobutanoic acid => L-Valine. L-Valine + H2O + NAD+ <=> 3-Methyl-2-oxobutanoic acid + Ammonia + NADH + H+ (R01434, EC 1.4.1.9). Catalysed by leucine dehydrogenase: IA03_02665.
* (S)-3-Methyl-2-oxopentanoic acid => L-Isoleucine. L-Isoleucine + NAD+ + H2O <=> (S)-3-Methyl-2-oxopentanoic acid + Ammonia + NADH + H+ (R02196, EC 1.4.1.9). Catalysed by leucine dehydrogenase: IA03_02665.
* L-Leucine <=> 4-Methyl-2-oxopentanoate. L-Leucine + H2O + NAD+ <=> 4-Methyl-2-oxopentanoate + Ammonia + NADH + H+ (R01088, EC 1.4.1.9). Catalysed by leucine dehydrogenase: IA03_02665.
* L-Leucine <=> 4-Methyl-2-oxopentanoate. L-Leucine + 2-Oxoglutarate <=> 4-Methyl-2-oxopentanoate + L-Glutamate (R01090, EC 2.6.1.42). Catalysed by branched-chain amino acid aminotransferase: IA03_02220, IA03_08445, IA03_09855.

## Modules complete in this genome
* Valine/isoleucine biosynthesis, pyruvate => valine / 2-oxobutanoate => isoleucine (M00019)
* Isoleucine biosynthesis, threonine => 2-oxobutanoate => isoleucine (M00570)
